Pathway: Novobiocin biosynthesis - Klebsiella michiganensis RC10
KEGG pathway kmi00401
Organism: Klebsiella michiganensis RC10 (Prokaryotes > Bacteria > Enterobacteria > Klebsiella)
Derived from the reference map by orthology, which does not show that the pathway is active here.
Class: Metabolism > Biosynthesis of other secondary metabolites

[Reactions]
  L-Tyrosine <=> 3-(4-Hydroxyphenyl)pyruvate. L-Tyrosine + 2-Oxoglutarate <=> 3-(4-Hydroxyphenyl)pyruvate + L-Glutamate (R00734, EC 2.6.1.1, 2.6.1.57, 2.6.1.9). Catalysed by aspartate aminotransferase: VW41_20220; aspartate aminotransferase: VW41_07290; histidinol-phosphate aminotransferase: VW41_14555; aromatic-amino-acid transaminase: VW41_00790.
  Prephenate => 3-(4-Hydroxyphenyl)pyruvate. Prephenate + NAD+ <=> 3-(4-Hydroxyphenyl)pyruvate + CO2 + NADH + H+ (R01728, EC 1.3.1.12). Catalysed by chorismate mutase / prephenate dehydrogenase: tyrA (VW41_18325).
